Fatty acid activation in Prevotella bryantii B14
Subsystem of EMBL GEMs Prevotella bryantii B14, a genome-scale metabolic model of Prevotella bryantii B14. It holds 3 reactions and 2 genes.
The model file names no subsystems; reactions are grouped by the subsystem or pathway that their identifiers have in BiGG, VMH, KEGG or MetaCyc, so a group may be only a fragment of its pathway.

1. Fatty acid  CoA ligase  hexadecanoate, EC 6.2.1.3
   ATP + Coenzyme A + Hexadecanoate (n-C16:0) -> AMP + Palmitoyl-CoA (n-C16:0CoA) + Diphosphate  (cytosol)
   Genes: WP_006281084.1 or WP_006281581.1

2. Fatty acid  CoA ligase  hexadecenoate
   ATP + Coenzyme A + Hexadecenoate (n-C16:1) -> AMP + Hexadecenoyl-CoA (n-C16:1CoA) + Diphosphate  (cytosol)
   Genes: WP_006281084.1

3. Fatty acid  CoA ligase  octadecenoate
   ATP + Coenzyme A + Octadecenoate (n-C18:1) -> AMP + Octadecenoyl-CoA (n-C18:1CoA) + Diphosphate  (cytosol)
   Genes: WP_006281084.1

Genes: WP_006281084.1, WP_006281581.1